Cardiolipin Biosynthesis CL(8:0/18:2(9Z,11Z)/20:0/a-21:0) (SMP0241856)

Organism: Homo sapiens
Category: Metabolite Pathway / Metabolic

Description
Cardiolipin (CL) is an important component of the inner mitochondrial membrane where it constitutes about 20% of the total lipid composition. It is essential for the optimal function of numerous enzymes that are involved in mitochondrial energy metabolism (Wikipedia). Cardiolipin biosynthesis occurs mainly in the mitochondria, but there also exists an alternative synthesis route for CDP-diacylglycerol that takes place in the endoplasmic reticulum. This second route may supplement this pathway. All membrane-localized enzymes are coloured dark green in the image. First, dihydroxyacetone phosphate (or glycerone phosphate) from glycolysis is used by the cytosolic enzyme glycerol-3-phosphate dehydrogenase [NAD(+)] to synthesize sn-glycerol 3-phosphate. Second, the mitochondrial outer membrane enzyme glycerol-3-phosphate acyltransferase esterifies an acyl-group to the sn-1 position of sn-glycerol 3-phosphate to form 1-acyl-sn-glycerol 3-phosphate (lysophosphatidic acid or LPA). Third, the enzyme 1-acyl-sn-glycerol-3-phosphate acyltransferase converts LPA into phosphatidic acid (PA or 1,2-diacyl-sn-glycerol 3-phosphate) by esterifying an acyl-group to the sn-2 position of the glycerol backbone. PA is then transferred to the inner mitochondrial membrane to continue cardiolipin synthesis. Fourth, magnesium-dependent phosphatidate cytidylyltransferase catalyzes the conversion of PA into CDP-diacylglycerol. Fifth, CDP-diacylglycerol--glycerol-3-phosphate 3-phosphatidyltransferase synthesizes phosphatidylglycerophosphate (PGP). Sixth, phosphatidylglycerophosphatase and protein-tyrosine phosphatase dephosphorylates PGP to form phosphatidylglycerol (PG). Last, cardiolipin synthase catalyzes the synthesis of cardiolipin by transferring a phosphatidyl group from a second CDP-diacylglycerol to PG. It requires a divalent metal cation cofactor.

Proteins
Glycerol-3-phosphate dehydrogenase [NAD(+)], cytoplasmic (GPD1, P21695); 1-Acyl-sn-glycerol-3-phosphate acyltransferase epsilon (AGPAT5, Q9NUQ2); Phosphatidate cytidylyltransferase 2 (CDS2, O95674); CDP-diacylglycerol--glycerol-3-phosphate 3-phosphatidyltransferase, mitochondrial (PGS1, Q32NB8); Phosphatidylglycerophosphatase and protein-tyrosine phosphatase 1 (PTPMT1, Q8WUK0); Cardiolipin synthase (CRLS1, Q9UJA2); Glycerol-3-phosphate acyltransferase

Genes in the diagram
GPAM

Metabolites
(9Z,11Z)-Octadecadienoyl-CoA; Coenzyme A; Cytidine monophosphate; Cytidine triphosphate; Dihydroxyacetone phosphate; Glycerol 3-phosphate; Hydrogen Ion; LysoPA(8:0/0:0); NAD; NADH; Octanoyl-CoA; PG(16:0/16:0); Phosphate; Pyrophosphate; Water

Reactions among these elements
1. Dihydroxyacetone phosphate + NADH => Glycerol 3-phosphate + NAD; enzyme: Glycerol-3-phosphate dehydrogenase [NAD(+)], cytoplasmic (GPD1)
2. Octanoyl-CoA + Glycerol 3-phosphate => Coenzyme A + LysoPA(8:0/0:0); enzyme: Glycerol-3-phosphate acyltransferase (GPAM)

References
PMID 16678169, PMID 21173190, PMID 22409430, PMID 16460752, PMID 24549054, PMID 7772607, PMID 14702039, PMID 17974005